Pentose phosphate pathway - Bacillus thuringiensis HD-789
KEGG pathway btn00030
Organism: Bacillus thuringiensis HD-789 (Prokaryotes > Bacteria > Bacilli > Bacillus)
Genes are placed on KEGG's reference pathway by orthology. The organism may not use every step.
Class: Metabolism > Carbohydrate metabolism

[Pentose phosphate pathway (Pentose phosphate cycle) (module M00004, complete in this genome)]
1. beta-D-Glucose 6-phosphate => D-Glucono-1,5-lactone 6-phosphate. beta-D-Glucose 6-phosphate + NADP+ <=> D-Glucono-1,5-lactone 6-phosphate + NADPH + H+ (R02736, EC 1.1.1.363, 1.1.1.49). Catalysed by glucose-6-phosphate 1-dehydrogenase: BTF1_14285. Alternatively: beta-D-Glucose 6-phosphate + NAD+ <=> D-Glucono-1,5-lactone 6-phosphate + NADH + H+ (R10907, EC 1.1.1.363). Catalysed by glucose-6-phosphate 1-dehydrogenase: BTF1_14285.
2. D-Glucono-1,5-lactone 6-phosphate => 6-Phospho-D-gluconate. D-Glucono-1,5-lactone 6-phosphate + H2O <=> 6-Phospho-D-gluconate (R02035, EC 3.1.1.31). Catalysed by 6-phosphogluconolactonase: BTF1_14260.
3. 6-Phospho-D-gluconate => D-Ribulose 5-phosphate. 6-Phospho-D-gluconate + NADP+ <=> D-Ribulose 5-phosphate + CO2 + NADPH + H+ (R01528, EC 1.1.1.44). Catalysed by 6-phosphogluconate dehydrogenase: BTF1_08635, BTF1_14275. Alternatively: 6-Phospho-D-gluconate + NAD+ <=> D-Ribulose 5-phosphate + CO2 + NADH + H+ (R10221, EC 1.1.1.343). Catalysed by 6-phosphogluconate dehydrogenase: BTF1_08635, BTF1_14275.
4. D-Ribulose 5-phosphate <=> D-Xylulose 5-phosphate (R01529, EC 5.1.3.1). Catalysed by ribulose-phosphate 3-epimerase: BTF1_17595.
5. From the product of step 3: D-Ribulose 5-phosphate <=> D-Ribose 5-phosphate. D-Ribose 5-phosphate <=> D-Ribulose 5-phosphate (R01056, EC 5.3.1.6). Catalysed by ribose 5-phosphate isomerase A: BTF1_11480; ribose 5-phosphate isomerase B: BTF1_24970.
6. D-Ribose 5-phosphate + D-Xylulose 5-phosphate <=> Sedoheptulose 7-phosphate + D-Glyceraldehyde 3-phosphate. Sedoheptulose 7-phosphate + D-Glyceraldehyde 3-phosphate <=> D-Ribose 5-phosphate + D-Xylulose 5-phosphate (R01641, EC 2.2.1.1). Catalysed by transketolase: BTF1_16450, BTF1_14280.
7. Sedoheptulose 7-phosphate + D-Glyceraldehyde 3-phosphate <=> D-Erythrose 4-phosphate + D-Fructose 6-phosphate (R08575, EC 2.2.1.2). Catalysed by transaldolase: BTF1_14270, BTF1_01055.
8. D-Erythrose 4-phosphate + D-Xylulose 5-phosphate <=> D-Fructose 6-phosphate + D-Glyceraldehyde 3-phosphate. D-Fructose 6-phosphate + D-Glyceraldehyde 3-phosphate <=> D-Erythrose 4-phosphate + D-Xylulose 5-phosphate (R01067, EC 2.2.1.1). Catalysed by transketolase: BTF1_16450, BTF1_14280.
9. D-Fructose 6-phosphate <=> alpha-D-Glucose 6-phosphate. alpha-D-Glucose 6-phosphate <=> D-Fructose 6-phosphate (R13199, EC 5.3.1.9). Catalysed by glucose-6-phosphate isomerase: pgi (BTF1_23020).
10. alpha-D-Glucose 6-phosphate <=> beta-D-Glucose 6-phosphate (R02739, EC 5.3.1.9). Catalysed by glucose-6-phosphate isomerase: pgi.

[Formaldehyde assimilation, ribulose monophosphate pathway (module M00345, partly present)]
1. D-Ribulose 5-phosphate + Formaldehyde <=> D-arabino-Hex-3-ulose 6-phosphate. Reaction R05338. No gene is listed for this step.
2. D-arabino-Hex-3-ulose 6-phosphate <=> D-Fructose 6-phosphate. Reaction R05339. No gene is listed for this step.
3. D-Fructose 6-phosphate => D-Fructose 1,6-bisphosphate. ATP + D-Fructose 6-phosphate <=> ADP + D-Fructose 1,6-bisphosphate (R00756, EC 2.7.1.11). Catalysed by 6-phosphofructokinase 1: BTF1_21540.
4. D-Fructose 1,6-bisphosphate <=> D-Glyceraldehyde 3-phosphate. D-Fructose 1,6-bisphosphate <=> Glycerone phosphate + D-Glyceraldehyde 3-phosphate (R01068, EC 4.1.2.13). Catalysed by fructose-bisphosphate aldolase, class II: BTF1_25080.

[Further reactions]
D-Ribose 5-phosphate <=> 5-Phospho-alpha-D-ribose 1-diphosphate. ATP + D-Ribose 5-phosphate <=> AMP + 5-Phospho-alpha-D-ribose 1-diphosphate (R01049, EC 2.7.6.1). Catalysed by ribose-phosphate pyrophosphokinase: BTF1_26275, BTF1_31592.
2-Dehydro-3-deoxy-D-gluconate => 2-Dehydro-3-deoxy-6-phospho-D-gluconate. ATP + 2-Dehydro-3-deoxy-D-gluconate <=> ADP + 2-Dehydro-3-deoxy-6-phospho-D-gluconate (R01541, EC 2.7.1.45). Catalysed by 2-dehydro-3-deoxygluconokinase: BTF1_22850.
D-Glyceraldehyde 3-phosphate => 3-Phospho-D-glycerate. D-Glyceraldehyde 3-phosphate + NADP+ + H2O <=> 3-Phospho-D-glycerate + NADPH + H+ (R01058, EC 1.2.1.9). Catalysed by glyceraldehyde-3-phosphate dehydrogenase (NADP+): BTF1_01895.
D-Fructose 1,6-bisphosphate => D-Fructose 6-phosphate. D-Fructose 1,6-bisphosphate + H2O <=> D-Fructose 6-phosphate + Orthophosphate (R00762, EC 3.1.3.11). Catalysed by fructose-1,6-bisphosphatase II: glpX (BTF1_25065), BTF1_23365.
alpha-D-Glucose 6-phosphate <=> beta-D-Fructose 6-phosphate (R02740, EC 5.3.1.9). Catalysed by glucose-6-phosphate isomerase: pgi.
D-Gluconic acid => 6-Phospho-D-gluconate. ATP + D-Gluconic acid <=> ADP + 6-Phospho-D-gluconate (R01737, EC 2.7.1.12). Catalysed by gluconokinase: BTF1_14265, BTF1_08625.
D-Gluconic acid <=> 2-Keto-D-gluconic acid. D-Gluconic acid + NADP+ <=> 2-Keto-D-gluconic acid + NADPH + H+ (R01739, EC 1.1.1.215). Catalysed by glyoxylate/hydroxypyruvate/2-ketogluconate reductase: BTF1_23045.
D-Ribose <=> D-Ribose 5-phosphate. ATP + D-Ribose <=> ADP + D-Ribose 5-phosphate (R01051, EC 2.7.1.15). Catalysed by ribokinase: BTF1_01030.
alpha-D-Ribose 1-phosphate <=> D-Ribose 5-phosphate (R01057, EC 5.4.2.2, 5.4.2.7). Catalysed by phosphoglucomutase: BTF1_23125; phosphopentomutase: BTF1_18760.
beta-D-Glucose <=> D-Glucono-1,5-lactone. beta-D-Glucose + NAD+ <=> D-Glucono-1,5-lactone + NADH + H+ (R01520, EC 1.1.1.47). Catalysed by glucose 1-dehydrogenase: BTF1_22140.
beta-D-Glucose <=> D-Glucono-1,5-lactone. beta-D-Glucose + NADP+ <=> D-Glucono-1,5-lactone + NADPH + H+ (R01521, EC 1.1.1.47). Catalysed by glucose 1-dehydrogenase: BTF1_22140.
2-Deoxy-D-ribose 1-phosphate <=> 2-Deoxy-D-ribose 5-phosphate (R02749, EC 5.4.2.7). Catalysed by phosphopentomutase: BTF1_18760.
2-Deoxy-D-ribose 5-phosphate <=> D-Glyceraldehyde 3-phosphate. 2-Deoxy-D-ribose 5-phosphate <=> D-Glyceraldehyde 3-phosphate + Acetaldehyde (R01066, EC 4.1.2.4). Catalysed by deoxyribose-phosphate aldolase: BTF1_06835.
Deoxyribose <=> 2-Deoxy-D-ribose 5-phosphate. 2-Deoxy-D-ribose 5-phosphate + ADP <=> Deoxyribose + ATP (R02750, EC 2.7.1.15). Catalysed by ribokinase: BTF1_01030.

[Modules complete in this genome]
Pentose phosphate pathway (Pentose phosphate cycle) (M00004)
PRPP biosynthesis, ribose-5P => PRPP (M00005)
Pentose phosphate pathway, oxidative phase, glucose-6P => ribulose-5P (M00006)
Pentose phosphate pathway, non-oxidative phase, fructose-6P => ribose-5P (M00007)
